Organism: Bos taurus
Category: Metabolite Pathway / Metabolic
Propagated by homology from SMP0026033

Description
A triglyceride (TG, triacylglycerol, TAG, or triacylglyceride) is an ester derived from glycerol and three fatty acids. Triglycerides are the main constituents of body fat in humans and other animals, as well as vegetable fat. They are also present in the blood to enable the bidirectional transference of adipose fat and blood glucose from the liver, and are a major component of human skin oils. (Wikipedia) De novo biosynthesis of triglycerides is also known as the phosphatidic acid pathway, and it is mainly associated with the liver and adipose tissue. All membrane-localized enzymes are coloured dark green in the image. First, dihydroxyacetone phosphate (or glycerone phosphate) from glycolysis is used by the cytosolic enzyme glycerol-3-phosphate dehydrogenase [NAD(+)] to synthesize sn-glycerol 3-phosphate. Second, the mitochondrial outer membrane enzyme glycerol-3-phosphate acyltransferase esterifies an acyl-group to the sn-1 position of sn-glycerol 3-phosphate to form 1-acyl-sn-glycerol 3-phosphate (lysophosphatidic acid or LPA). The next three steps are localized to the endoplasmic reticulum membrane. The enzyme 1-acyl-sn-glycerol-3-phosphate acyltransferase converts LPA into phosphatidic acid (1,2-diacyl-sn-glycerol 3-phosphate) by esterifying an acyl-group to the sn-2 position of the glycerol backbone. Next, magnesium-dependent phosphatidate phosphatase catalyzes the conversion of phosphatidic acid into diacylglycerol. Last, the enzyme diacylglycerol O-acyltransferase synthesizes triacylglycerol from diacylglycerol and a fatty acyl-CoA.

Proteins
Glycerol-3-phosphate dehydrogenase [NAD(+)], cytoplasmic (GPD1, Q5EA88)

Metabolites
Clupanodonoyl-CoA; Coenzyme A; DG(20:5(5Z,8Z,11Z,14Z,17Z)/14:1(9Z)/0:0); Dihydroxyacetone phosphate; Eicosapentaenoyl-CoA; Glycerol 3-phosphate; Hydrogen Ion; LysoPA(20:5(5Z,8Z,11Z,14Z,17Z)/0:0); Myristoleoyl-CoA; NAD; NADH; PA(20:5(5Z,8Z,11Z,14Z,17Z)/14:1(9Z)); Phosphate; TG(20:5(5Z,8Z,11Z,14Z,17Z)/14:1(9Z)/22:5(7Z,10Z,13Z,16Z,19Z)); Water

Reactions among these elements
1. Dihydroxyacetone phosphate + NADH => Glycerol 3-phosphate + NAD; catalyst: Glycerol-3-phosphate dehydrogenase [NAD(+)], cytoplasmic (GPD1)
2. Eicosapentaenoyl-CoA + Glycerol 3-phosphate => Coenzyme A + LysoPA(20:5(5Z,8Z,11Z,14Z,17Z)/0:0); catalyst: Glycerol-3-phosphate acyltransferase (GNPAT)
3. LysoPA(20:5(5Z,8Z,11Z,14Z,17Z)/0:0) + Myristoleoyl-CoA => Coenzyme A + PA(20:5(5Z,8Z,11Z,14Z,17Z)/14:1(9Z)); catalyst: 1-Acyl-sn-glycerol-3-phosphate acyltransferase
4. PA(20:5(5Z,8Z,11Z,14Z,17Z)/14:1(9Z)) + Water => DG(20:5(5Z,8Z,11Z,14Z,17Z)/14:1(9Z)/0:0) + Phosphate; catalyst: Phosphatidate phosphatase
5. DG(20:5(5Z,8Z,11Z,14Z,17Z)/14:1(9Z)/0:0) + Clupanodonoyl-CoA => TG(20:5(5Z,8Z,11Z,14Z,17Z)/14:1(9Z)/22:5(7Z,10Z,13Z,16Z,19Z)) + Coenzyme A; catalyst: Diacylglycerol O-acyltransferase

References
PMID 16305752, PMID 16276094, PMID 11860120, PMID 19393038, PMID 11827942, PMID 12077321

Pathway: De Novo Triacylglycerol Biosynthesis TG(20:5(5Z,8Z,11Z,14Z,17Z)/14:1(9Z)/22:5(7Z,10Z,13Z,16Z,19Z)) (SMP0158149)